One subsystem of Lactobacillus plantarum strain NL42 (Tjmoutinho/Lactobacillus), a genome-scale metabolic model of Lactiplantibacillus plantarum: 4 reactions and 7 genes.
The model file names no subsystems; reactions are grouped by the subsystem or pathway that their identifiers have in BiGG, VMH, KEGG or MetaCyc, so a group may be only a fragment of its pathway.

reaction | equation | compartment | EC | gene rule | PMID
beta-D-Galactosyl-1,4-beta-D-glucosylceramide galactohydrolase | H2O + LacCer <=> Galactose + Glucocerebroside | cytosol | 3.2.1.23 | 1590_._146_._peg_._2943 or 1590_._146_._peg_._2944 or 1590_._146_._peg_._2945 or 1590_._146_._peg_._2951 or 1590_._146_._peg_._2952 | -
beta-D-Galactosyl-1,4-beta-D-glucosylceramide galactohydrolase | H2O + LacCer <=> beta D-Galactose + Glucocerebroside | cytosol | 3.2.1.23 | 1590_._146_._peg_._2943 or 1590_._146_._peg_._2944 or 1590_._146_._peg_._2945 or 1590_._146_._peg_._2951 or 1590_._146_._peg_._2952 | -
Sphingomyelin cholinephosphohydrolase | H2O + Sphingomyelin <=> H+ + Ceramide + Phosphocholine | cytosol | 3.1.4.12 | 1590_._146_._peg_._2877 | -
CDPcholine:sphingosine cholinephosphotransferase | CDPcholine + Sphingoid <=> CMP + H+ + Sphingosyl-phosphocholine | cytosol | 2.7.8.10 | 1590_._146_._peg_._1559 | -

Subsystem: Sphingolipid metabolism